# Cardiolipin Biosynthesis CL(18:1(9Z)/18:2(9Z,12Z)/18:3(6Z,9Z,12Z)/20:5(5Z,8Z,11Z,14Z,17Z)) (SMP0084883, PW085901)

Organism: Caenorhabditis elegans
Category: Metabolite Pathway / Metabolic

## Steps
1. NADH + Dihydroxyacetone phosphate + Hydrogen Ion => NAD + Glycerol 3-phosphate; enzyme: Glycerol-3-phosphate dehydrogenase [NAD(+)], cytoplasmic (gpdh-2)
2. Oleoyl-CoA + Glycerol 3-phosphate => Coenzyme A + LPA(18:1(9Z)/0:0); enzyme: Probable glycerol-3-phosphate acyltransferase, mitochondrial (acl-6)
3. Linoleoyl-CoA + LPA(18:1(9Z)/0:0) => Coenzyme A + PA(18:1(9Z)/18:2(9Z,12Z)); enzyme: Putative 1-acyl-sn-glycerol-3-phosphate acyltransferase acl-1 (acl-1)
4. Transport: PA(18:1(9Z)/18:2(9Z,12Z)) [Mitochondrial Outer Membrane] => PA(18:1(9Z)/18:2(9Z,12Z)) [Mitochondrial Inner Membrane]
5. Cytidine triphosphate + PA(18:1(9Z)/18:2(9Z,12Z)) => CDP-DG(18:1(9Z)/18:2(9Z,12Z)) + Pyrophosphate; enzyme: Phosphatidate cytidylyltransferase (cdgs-1); EC 2.7.7.41
6. CDP-DG(18:1(9Z)/18:2(9Z,12Z)) + Glycerol 3-phosphate => Cytidine monophosphate + PGP(18:1(9Z)/18:2(9Z,12Z)); enzyme: CDP-diacylglycerol--glycerol-3-phosphate 3-phosphatidyltransferase (pgs-1); EC 2.7.8.5
7. Water + PGP(18:1(9Z)/18:2(9Z,12Z)) => PG(18:1(9Z)/18:2(9Z,12Z)) + Phosphate; enzyme: Uncharacterized protein (F13D11.3)
8. PG(18:1(9Z)/18:2(9Z,12Z)) + CDP-DG(18:3(6Z,9Z,12Z)/20:5(5Z,8Z,11Z,14Z,17Z)) => Cytidine monophosphate + CL(18:1(9Z)/18:2(9Z,12Z)/18:3(6Z,9Z,12Z)/20:5(5Z,8Z,11Z,14Z,17Z)); enzyme: Probable cardiolipin synthase (CMP-forming) (crls-1)

## Linked pathways
Glycolysis via Dihydroxyacetone phosphate

## Proteins
Probable glycerol-3-phosphate dehydrogenase 2 (gpdh-2, P34517); Probable cardiolipin synthase (CMP-forming) (crls-1, O01916); Uncharacterized protein (F13D11.3, Q19388); CDP-diacylglycerol--glycerol-3-phosphate 3-phosphatidyltransferase (pgs-1, Q9BL79); Phosphatidate cytidylyltransferase (cdgs-1, P53439); Putative 1-acyl-sn-glycerol-3-phosphate acyltransferase acl-1 (acl-1, Q93841); Probable glycerol-3-phosphate acyltransferase, mitochondrial (acl-6, Q22949)

## Metabolites
CDP-DG(18:1(9Z)/18:2(9Z,12Z)); CDP-DG(18:3(6Z,9Z,12Z)/20:5(5Z,8Z,11Z,14Z,17Z)); CL(18:1(9Z)/18:2(9Z,12Z)/18:3(6Z,9Z,12Z)/20:5(5Z,8Z,11Z,14Z,17Z)); Coenzyme A; Cytidine monophosphate; Cytidine triphosphate; Dihydroxyacetone phosphate; Glycerol 3-phosphate; Hydrogen Ion; LPA(18:1(9Z)/0:0); Linoleoyl-CoA; NAD; NADH; Oleoyl-CoA; PA(18:1(9Z)/18:2(9Z,12Z)); PG(18:1(9Z)/18:2(9Z,12Z)); PGP(18:1(9Z)/18:2(9Z,12Z)); Phosphate; Pyrophosphate; Water

## Description
Cardiolipin (CL) is an important component of the inner mitochondrial membrane where it constitutes about 20% of the total lipid composition. It is essential for the optimal function of numerous enzymes that are involved in mitochondrial energy metabolism (Wikipedia). Cardiolipin biosynthesis occurs mainly in the mitochondria, but there also exists an alternative synthesis route for CDP-diacylglycerol that takes place in the endoplasmic reticulum. This second route may supplement this pathway. All membrane-localized enzymes are coloured dark green in the image. First, dihydroxyacetone phosphate (or glycerone phosphate) from glycolysis is used by the cytosolic enzyme glycerol-3-phosphate dehydrogenase [NAD(+)] to synthesize sn-glycerol 3-phosphate. Second, the mitochondrial outer membrane enzyme glycerol-3-phosphate acyltransferase esterifies an acyl-group to the sn-1 position of sn-glycerol 3-phosphate to form 1-acyl-sn-glycerol 3-phosphate (lysophosphatidic acid or LPA). Third, the enzyme 1-acyl-sn-glycerol-3-phosphate acyltransferase converts LPA into phosphatidic acid (PA or 1,2-diacyl-sn-glycerol 3-phosphate) by esterifying an acyl-group to the sn-2 position of the glycerol backbone. PA is then transferred to the inner mitochondrial membrane to continue cardiolipin synthesis. Fourth, magnesium-dependent phosphatidate cytidylyltransferase catalyzes the conversion of PA into CDP-diacylglycerol. Fifth, CDP-diacylglycerol--glycerol-3-phosphate 3-phosphatidyltransferase synthesizes phosphatidylglycerophosphate (PGP). Sixth, phosphatidylglycerophosphatase and protein-tyrosine phosphatase dephosphorylates PGP to form phosphatidylglycerol (PG). Last, cardiolipin synthase catalyzes the synthesis of cardiolipin by transferring a phosphatidyl group from a second CDP-diacylglycerol to PG.

## References
PMID 22409430, PMID 28978773, PMID 26121959, PMID 7906398, PMID 9851916, PMID 24449268